Bacterial chemotaxis - Helicobacter pylori UM066
KEGG pathway hpyu02030
Organism: Helicobacter pylori UM066 (Prokaryotes > Bacteria > Campylobacterota > Helicobacter)
Projected from a reference pathway through KEGG orthologs, so not all of it need apply to this organism.
Class: Cellular Processes > Cell motility

Chemotaxis is the process by which cells sense chemical gradients in their environment and then move towards more favorable conditions. In chemotaxis, events at the receptors control autophosphorylation of the CheA histidine kinase, and the phosphohistidine is the substrate for the response regulator CheY, which catalyzes the transfer of the phosphoryl group to a conserved aspartate. The resulting CheY-P can interact with the switch mechanism in the motor. This interaction causes a change in behavior, such as in direction or speed of rotation of flagella.

Interactions and regulation (reference wiring, genes placed by orthology)
Key: -> activation, -| inhibition, => induced expression, =| repressed expression, --- binding, -+- dissociation, ..> indirect effect, -/- lost interaction, ... state change.
K751_07120 [mcp]/K751_07140 [mcp]/K751_07225 [mcp] -> the complex of K751_02345 [cheW] + K751_02350 [cheA]
K751_02350 [cheA] -> K751_05555 [cheY]; K751_07665 [cheV]/K751_03710 [cheV]/K751_02355 [cheV] (phosphorylation)
K751_05555 [cheY] ..> the complex of K751_03545 [fliN]/K751_05375 [fliN] + K751_05380 [fliM] + K751_05700 [fliG]
the complex of K751_03545 [fliN]/K751_05375 [fliN] + K751_05380 [fliM] + K751_05700 [fliG] ..> the complex of K751_04760 [motA] + motB
K751_03545 [fliN]/K751_05375 [fliN] -| K751_05555 [cheY] (dephosphorylation)
Dipeptide -> K751_05950 [dppA]

Genes
K751_07120: chemotaxis protein [K03406]
K751_07140: chemotaxis protein [K03406]
K751_07225: chemotaxis protein [K03406]
K751_05950: peptide ABC transporter substrate-binding protein [K12368]
K751_02350: chemotaxis protein CheA [K03407; EC 2.7.13.3]
K751_02345: chemotaxis protein [K03408]
K751_05555: chemotaxis protein CheY [K03413]
K751_07665: chemotaxis protein CheV [K03415]
K751_03710: chemotaxis protein CheV [K03415]
K751_02355: chemotaxis protein CheY [K03415]
K751_05700: flagellar motor switch protein FliG [K02410]
K751_05380: flagellar motor switch protein FliM [K02416]
K751_03545: flagellar motor switch protein [K02417]
K751_05375: flagellar motor switch protein FliY [K02417]
K751_04760: flagellar motor protein MotA [K02556]
motB (K751_04765): flagellar motor protein MotB [K02557]
